AGORA 1.03 Adlercreutzia equolifaciens DSM 19450: Valine, leucine, and isoleucine metabolism
Organism: Adlercreutzia equolifaciens DSM 19450
22 reactions and 11 genes.

reaction | equation | compartment | EC | gene rule | PMID
23DHMPO: (R)-2,3-Dihydroxy-3-methylpentanoate:NADP+ oxidoreductase | (R)-2,3-Dihydroxy-3-methylpentanoate + Nicotinamide adenine dinucleotide phosphate ⇌ (R)-3-Hydroxy-3-methyl-2-oxopentanoate + proton + Nicotinamide adenine dinucleotide phosphate - reduced | cytosol | - | g.210980.CDS.1975 | -
2AHBUTI: (S)-2-Aceto-2-hydroxybutanoate isomerase | (S)-2-Aceto-2-hydroxybutanoate ⇌ (R)-3-Hydroxy-3-methyl-2-oxopentanoate | cytosol | - | g.210980.CDS.1975 | -
DHAD1: dihydroxy-acid dehydratase (2,3-dihydroxy-3-methylbutanoate) | (R)-2,3-Dihydroxy-3-methylbutanoate → 3-methyl-2-oxobutanoate + Water | cytosol | 4.2.1.9 | g.210980.CDS.1142 | -
3MOBS: 3-methyl-2-oxobutanoate synthase | 3-Carboxy-3-hydroxy-4-methylpentanoate + Coenzyme A + proton ⇌ 3-methyl-2-oxobutanoate + Acetyl-CoA + Water | cytosol | - | g.210980.CDS.504 | -
OIVD2: 2-oxoisovalerate dehydrogenase (acylating; 3-methyl-2-oxobutanoate) | 3-methyl-2-oxobutanoate + Coenzyme A + Nicotinamide adenine dinucleotide → carbon dioxide + isobutyryl-CoA(4-) + Nicotinamide adenine dinucleotide - reduced | cytosol | 1.2.1.25 | - | -
ACOADH2: acyl-CoA dehydrogenase (Isobutiryl-CoA) | 2 isobutyryl-CoA(4-) + O2 → 2 2-Methylprop-2-enoyl-CoA + 2 Water | cytosol | 1.3.99.2 | g.210980.CDS.89 or g.210980.CDS.945 | -
VALTA: Valine Transaminase | 2-Oxoglutarate + L-valine ⇌ 3-methyl-2-oxobutanoate + L-glutamate(1-) | cytosol | 2.6.1.42, 2.6.1.6 | g.210980.CDS.1792 | -
ILETA: Isoleucine Transaminase | 2-Oxoglutarate + L-isoleucine ⇌ 3-methyl-2-oxopentanoate + L-glutamate(1-) | cytosol | 2.6.1.42 | g.210980.CDS.1792 | -
OIVD3: 2-oxoisovalerate dehydrogenase (acylating; 3-methyl-2-oxopentanoate) | 3-methyl-2-oxopentanoate + Coenzyme A + Nicotinamide adenine dinucleotide → 2-methylbutanoyl-CoA(4-) + carbon dioxide + Nicotinamide adenine dinucleotide - reduced | cytosol | 1.2.1, 1.2.1.25 | - | -
ACOAD20: (S)-2-methylbutanoyl-CoA:oxygen 2,3-oxidoreductase | 2 2-methylbutanoyl-CoA(4-) + O2 → 2 2-methylcrotonoyl-CoA(4-) + 2 Water | cytosol | 1.3.99.2 | g.210980.CDS.89 or g.210980.CDS.945 | -
LEUTA: Leucine Transaminase | 2-Oxoglutarate + L-leucine ⇌ 4-methyl-2-oxopentanoate + L-glutamate(1-) | cytosol | 2.6.1.42, 2.6.1.6, 2.6.1.67 | g.210980.CDS.1792 | -
OIVD1r: 2-oxoisovalerate dehydrogenase (acylating; 4-methyl-2-oxopentaoate) | 4-methyl-2-oxopentanoate + Coenzyme A + Nicotinamide adenine dinucleotide ⇌ carbon dioxide + Isovaleryl-CoA + Nicotinamide adenine dinucleotide - reduced | cytosol | 1.2.1, 1.2.1.25 | - | -
DHAD2: Dihydroxy-acid dehydratase (2,3-dihydroxy-3-methylpentanoate) | (R)-2,3-Dihydroxy-3-methylpentanoate → 3-methyl-2-oxopentanoate + Water | cytosol | 4.2.1.9 | g.210980.CDS.1142 | -
IPMDr: 3-isopropylmalate dehydrogenase (EC 1.1.1.85) | 3-Carboxy-2-hydroxy-4-methylpentanoate + Nicotinamide adenine dinucleotide ⇌ 3-Carboxy-4-methyl-2-oxopentanoate + proton + Nicotinamide adenine dinucleotide - reduced | cytosol | - | g.210980.CDS.1882 | -
IPPMIa: 3-isopropylmalate dehydratase | 3-Carboxy-2-hydroxy-4-methylpentanoate ⇌ 2-Isopropylmaleate + Water | cytosol | 4.2.1.33 | g.210980.CDS.1052 or g.210980.CDS.1173 | -
IPPMIb: 2-isopropylmalate hydratase | 2-Isopropylmaleate + Water ⇌ 3-Carboxy-3-hydroxy-4-methylpentanoate | cytosol | 4.2.1.33 | g.210980.CDS.1173 and g.210980.CDS.1052 | -
KARA1: ketol-acid reductoisomerase (2,3-dihydroxy-3-methylbutanoate) | (R)-2,3-Dihydroxy-3-methylbutanoate + Nicotinamide adenine dinucleotide phosphate ⇌ (S)-2-Acetolactate + proton + Nicotinamide adenine dinucleotide phosphate - reduced | cytosol | 1.1.1.383, 1.1.1.86 | g.210980.CDS.1975 | -
ACLS_b: 2-Acetolactate pyruvate-lyase (carboxylating) | (S)-2-Acetolactate + Thiamine diphosphate ⇌ Hydroxy ethyl Thiamin diphosphate + pyruvate | cytosol | 2.2.1.6 | g.210980.CDS.1832 and g.210980.CDS.1616 | -
ACHBPL: (S)-2-Aceto-2-hydroxybutanoate pyruvate-lyase (carboxylating) | 2-Oxobutanoate + Hydroxy ethyl Thiamin diphosphate ⇌ (S)-2-Aceto-2-hydroxybutanoate + Thiamine diphosphate | cytosol | - | g.210980.CDS.1832 and g.210980.CDS.1616 | -
ACLS_a: pyruvatethiamin diphosphate acetaldehydetransferase | proton + pyruvate + Thiamine diphosphate → carbon dioxide + Hydroxy ethyl Thiamin diphosphate | cytosol | - | g.210980.CDS.1832 and g.210980.CDS.1616 | -
ALACI: (S)-2-Acetolactate isomerase | (S)-2-Acetolactate ⇌ 2-Oxo-3-hydroxyisovalerate | cytosol | - | g.210980.CDS.1975 | -
KARA3: ketol-acid reductoisomerase (2,3-dihydroxy-3-methylbutanoate) | (R)-2,3-Dihydroxy-3-methylbutanoate + Nicotinamide adenine dinucleotide phosphate ⇌ 2-Oxo-3-hydroxyisovalerate + proton + Nicotinamide adenine dinucleotide phosphate - reduced | cytosol | - | g.210980.CDS.1975 | -

Genes: g.210980.CDS.1975, g.210980.CDS.504, g.210980.CDS.1832, g.210980.CDS.1616, g.210980.CDS.89, g.210980.CDS.945, g.210980.CDS.1142, g.210980.CDS.1792, g.210980.CDS.1882, g.210980.CDS.1052, g.210980.CDS.1173